TRYPTOPHAN METABOLISM in an organism or community that the file does not name
Subsystem of model (LewisLabUCSD/iCHO3K), a genome-scale metabolic model of an organism or community that the file does not name. It holds 30 reactions and 39 genes.

- O2 + melatonin → Formyl-N-acetyl-5-methoxykynurenamine in the cytosol. Melatonin:oxygen 2,3-dioxygenase (indole-decyclizing) (EC 1.13.11.52), encoded by (100754111) or (100754402).
- 4 H+ + 4 superoxide + 3 melatonin ⇌ 2 H2O + 3 Formyl-N-acetyl-5-methoxykynurenamine in the cytosol. RE2439, no gene assigned.
- NAD(1-) + 5-hydroxytryptophol ⇌ H+ + NADH(2-) + (5-hydroxyindol-3-yl)acetaldehyde in the cytosol. RE1711 (EC 1.1.1.1), encoded by (100767633) or (100773005 or 100756617).
- O2 + H2O + (5-hydroxyindol-3-yl)acetaldehyde → Hydrogen peroxide + H+ + (5-hydroxyindol-3-yl)acetate in the cytosol. 5-Hydroxyindoleacetaldehyde:oxygen oxidoreductase (EC 1.2.3.1), encoded by (100759157) or (100760212) or (100765484) or (100765774) or (100760504).
- NAD(1-) + H2O + (5-hydroxyindol-3-yl)acetaldehyde ⇌ 2 H+ + NADH(2-) + (5-hydroxyindol-3-yl)acetate in the cytosol. 5-Hydroxyindoleacetaldehyde:NAD+ oxidoreductase Tryptophan metabolism EC:1.2.1.3, encoded by (100756509) or (100757658) or (100765516).
- NAD(1-) + H2O + 2-aminomuconic 6-semialdehyde ⇌ 2 H+ + NADH(2-) + 2-aminomuconate(2-); (2Z,4E)-2-aminohexa-2,4-dienedioate in the cytosol. 2-Aminomuconate semialdehyde:NAD+ 6-oxidoreductase Tryptophan metabolism EC:1.2.1.32, no gene assigned.
- H+ + NADPH(-4) + H2O + 2-aminomuconate(2-); (2Z,4E)-2-aminohexa-2,4-dienedioate → Ammonium + NADP(-3) + 2-oxoadipate(2-) in the cytosol. 2-aminomuconate reductase (EC 1.5.1.-), no gene assigned.
- 2-Oxoglutarate [mitochondrion] + 2-oxoadipate(2-) [cytosol] ⇌ 2-Oxoglutarate [cytosol] + 2-oxoadipate(2-) [mitochondrion]. 2-oxoadipate shuttle (cytosol/mitochondria), encoded by 100756680.
- 2-Oxoglutarate + 3-hydroxy-L-kynurenine → L-glutamate(1-) + 4-(2-Amino-3-hydroxyphenyl)-2,4-dioxobutanoate in the cytosol. 3-Hydroxy-L-kynurenine:2-oxoglutarate aminotransferase (EC 2.6.1.7), encoded by 100769821.
- 4-(2-Amino-3-hydroxyphenyl)-2,4-dioxobutanoate ⇌ H2O + Xanthurenic acid in the cytosol. Spontaneous reaction, spontaneous (no gene).
- NADP(-3) + 5-hydroxytryptophol ⇌ H+ + NADPH(-4) + (5-hydroxyindol-3-yl)acetaldehyde in the cytosol. RE1711, no gene assigned.
- O2 + H+ + NADPH(-4) + L-kynurenine → NADP(-3) + H2O + 3-hydroxy-L-kynurenine in the cytosol. kynurenine 3-monooxygenase (EC 1.14.13.9), encoded by 100772925.
- H2O + 3-hydroxy-L-kynurenine → L-alanine + 3-hydroxyanthranilic acid in the cytosol. 3-Hydroxy-L-kynurenine hydrolase (EC 3.7.1.3), encoded by 100771448.
- O2 + 3-hydroxyanthranilic acid → H+ + cis,cis-2-amino-3-(3-oxoprop-1-enyl)but-2-enedioate in the cytosol. 3-hydroxyanthranilate 3,4-dioxygenase (EC 1.13.11.6), encoded by 100759566.
- H+ + cis,cis-2-amino-3-(3-oxoprop-1-enyl)but-2-enedioate → CO2 + 2-aminomuconic 6-semialdehyde in the cytosol. picolinic acid decarboxylase (EC 4.1.1.45), encoded by 100771266.
- cis,cis-2-amino-3-(3-oxoprop-1-enyl)but-2-enedioate → H+ + H2O + quinolinate(2-) in the cytosol. Quinolinate Synthase (Eukaryotic), no gene assigned.
- O2 + H+ + NADPH(-4) + melatonin → NADP(-3) + H2O + 6-Hydroxymelatonin in the cytosol. Melatonin:NADP oxidoreductase, encoded by (100753681 or 100751269 or 100759241 or 100755851 or 100754177) and 100689241.
- H2O + melatonin ⇌ 2 H+ + 6-Hydroxymelatonin in the cytosol. RE2426, no gene assigned.
- O2 + L-tryptophan → N-formyl-L-kynurenine in the cytosol. L-Tryptophan:oxygen 2,3-oxidoreductase (decyclizing) (EC 1.13.11.11, 1.13.11.52), encoded by (100754111) or (100754402) or (100768126).
- H2O + N-formyl-L-kynurenine → H+ + Formate + L-kynurenine in the cytosol. N-Formyl-L-kynurenine amidohydrolase (EC 3.5.1.9), encoded by 100773211.
- H2O + L-kynurenine → H+ + L-alanine + anthranilate in the cytosol. kynureninase (EC 3.7.1.3), encoded by 100771448.
- H2O + N-formylanthranilate ⇌ H+ + Formate + anthranilate in the cytosol. N-Formylanthranilate amidohydrolase Tryptophan metabolism EC:3.5.1.9, no gene assigned.
- H2O + N-formyl-L-kynurenine → H+ + L-alanine + N-formylanthranilate in the cytosol. L-Formylkynurenine hydrolase (EC 3.7.1.3), encoded by 100771448.
- 2 Acetyl-CoA ⇌ CoA + Acetoacetyl-CoA in the cytosol. acetyl-CoA C-acetyltransferase (EC 2.3.1.9), encoded by 100760000.
- 2 Acetyl-CoA ⇌ CoA + Acetoacetyl-CoA in the mitochondrion. acetyl-CoA C-acetyltransferase, mitochondrial, encoded by (100757947 and 100758239) or (100770936).
- H+ + NADH(2-) + Acetoacetyl-CoA ⇌ NAD(1-) + (S)-3-hydroxybutanoyl-CoA(4-) in the mitochondrion. 3-hydroxyacyl-CoA dehydrogenase (acetoacetyl-CoA) (mitochondria) (EC 1.1.1.35), encoded by (100757689) or (100761491) or (100757947 and 100758239).
- (S)-3-hydroxybutanoyl-CoA(4-) ⇌ H2O + Crotonoyl-CoA(4-); (E)-but-2-enoyl-CoA in the mitochondrion. 3-hydroxyacyl-CoA dehydratase (3-hydroxybutanoyl-CoA) (mitochondria) (EC 4.2.1.150, 4.2.1.17, 4.2.1.55), encoded by (100774025) or (100757947 and 100758239) or (100754654).
- H+ + FAD + Glutaryl-CoA(5-); pentanedioyl-CoA → FADH2 + CO2 + Crotonoyl-CoA(4-); (E)-but-2-enoyl-CoA in the mitochondrion. glutaryl-CoA dehydrogenase (mitochondria) (EC 1.3.8.6, 1.3.99.7), encoded by 100757019.
- O2 + L-tryptophan + 5,6,7,8-tetrahydrobiopterin → 5-hydroxy-L-tryptophan + 4a-hydroxytetrahydrobiopterin in the cytosol. L-Tryptophan,tetrahydrobiopterin:oxygen oxidoreductase (5-hydroxylating), encoded by (100767923) or (100763947).
- H+ + 5-hydroxy-L-tryptophan → CO2 + serotonin(1+) in the cytosol. 5-Hydroxy-L-tryptophan decarboxy-lyase (EC 4.1.1.28), encoded by 100761742.